Path2Models BMID000000141863: One carbon pool by folate
Organism: Paenibacillus polymyxa (strain E681)
27 reactions and 30 genes.
The model assigns no subsystems; reactions are grouped by the KEGG pathway of their KEGG reaction, so a group may be only a fragment of its pathway. Arrows are two-way because the pipeline did not curate directions.

reaction | equation | compartment | EC | gene rule | PMID
5,10-Methylenetetrahydrofolate:dUMP C-methyltransferase | (6R)-5,10-methylenetetrahydrofolate + dUMP <=> dTMP + dihydrofolate(2-) | intracellular | 2.1.1.45 | PPE_02528 or MetaCyc_GH6J_2522_MONOMER | -
5,6,7,8-tetrahydrofolate:NAD+ oxidoreductase | H(+) + NADH(2-) + dihydrofolate(2-) <=> (6S)-5,6,7,8-tetrahydrofolate + NAD(+) | intracellular | 1.5.1.3 | PPE_02527 | -
dihydrofolate:NAD+ oxidoreductase | H(+) + NADH(2-) + folate <=> dihydrofolate(2-) + NAD(+) | intracellular | 1.5.1.3 | PPE_02527 | -
5,6,7,8-tetrahydrofolate:NADP+ oxidoreductase | H(+) + dihydrofolate(2-) + NADPH <=> NADP(+) + (6S)-5,6,7,8-tetrahydrofolate | intracellular | 1.5.1.3 | PPE_02527 or MetaCyc_GH6J_2521_MONOMER | -
dihydrofolate:NADP+ oxidoreductase | H(+) + NADPH + folate <=> dihydrofolate(2-) + NADP(+) | intracellular | 1.5.1.3 | PPE_02527 | -
5,10-methylenetetrahydrofolate:NADP+ oxidoreductase | (6R)-5,10-methylenetetrahydrofolate + NADP(+) <=> (6R)-5,10-methenyltetrahydrofolate + NADPH | intracellular | 1.5.1.5 | PPE_00883 or PPE_02841 or MetaCyc_GH6J_880_MONOMER or MetaCyc_GH6J_2832_MONOMER | -
R04326 | H2O + N(1)-(5-phospho-D-ribosyl)glycinamide(1-) + (6R)-5,10-methenyltetrahydrofolate <=> 2 H(+) + N(2)-formyl-N(1)-(5-phospho-D-ribosyl)glycinamide(2-) + (6S)-5,6,7,8-tetrahydrofolate | intracellular | 2.1.2.2 | PPE_00770 or PPE_02648 | -
10-Formyltetrahydrofolate:5'-phosphoribosylglycinamide formyltransferase | H(+) + N(2)-formyl-N(1)-(5-phospho-D-ribosyl)glycinamide(2-) + (6S)-5,6,7,8-tetrahydrofolate <=> 10-formyltetrahydrofolate(2-) + N(1)-(5-phospho-D-ribosyl)glycinamide(1-) | intracellular | 2.1.2.2 | PPE_00770 or PPE_02648 or PPE_00771 or PPE_01216 or MetaCyc_GH6J_767_MONOMER | -
10-Formyltetrahydrofolate:5'-phosphoribosyl-5-amino-4-imidazolecarboxamide formyltransferase | 10-formyltetrahydrofolate(2-) + 5-amino-1-(5-phospho-D-ribosyl)imidazole-4-carboxamide(2-) <=> 5-formamido-1-(5-phospho-D-ribosyl)imidazole-4-carboxamide(2-) + (6S)-5,6,7,8-tetrahydrofolate | intracellular | 2.1.2.3 | PPE_00771 or PPE_00770 or PPE_01216 or PPE_02648 or MetaCyc_GH6J_768_MONOMER | -
5,10-Methylenetetrahydrofolate:glycine hydroxymethyltransferase | (6R)-5,10-methylenetetrahydrofolate + H2O + glycine <=> L-serine + (6S)-5,6,7,8-tetrahydrofolate | intracellular | 2.1.2.1 | PPE_04468 or PPE_03544 or MetaCyc_GH6J_4450_MONOMER | -
S-aminomethyldihydrolipoylprotein:(6S)-tetrahydrofolate aminomethyltransferase (ammonia-forming) | NH4(+) + dihydrolipoylprotein + (6R)-5,10-methylenetetrahydrofolate <=> (6S)-5,6,7,8-tetrahydrofolate + S(8)-aminomethyldihydrolipoylprotein | intracellular | 2.1.2.10 | PPE_03544 or PPE_04468 | -
5-Methyltetrahydrofolate:L-homocysteine S-methyltransferase | L-methionine zwitterion + (6S)-5,6,7,8-tetrahydrofolate <=> homocysteine zwitterion + 5-methyltetrahydrofolate(2-) | intracellular | 2.1.1.13, 2.1.1.14 | PPE_02562 or PPE_02925 or PPE_04575 or PPE_04768 or MetaCyc_GH6J_2554_MONOMER | -
5-methyltetrahydrofolate:NAD+ oxidoreductase | H(+) + NADH(2-) + (6R)-5,10-methylenetetrahydrofolate <=> 5-methyltetrahydrofolate(2-) + NAD(+) | intracellular | 1.5.1.20 | MetaCyc_GH6J_2915_MONOMER | -
Trimethylsulfonium:tetrahydrofolate N-methyltransferase | H(+) + 5-methyltetrahydrofolate(2-) + dimethyl sulfide <=> trimethylsulfonium + (6S)-5,6,7,8-tetrahydrofolate | intracellular | 2.1.1.19 | - | -
10-Formyltetrahydrofolate amidohydrolase | H2O + 10-formyltetrahydrofolate(2-) <=> H(+) + formate + (6S)-5,6,7,8-tetrahydrofolate | intracellular | 3.5.1.10 | PPE_01268 or MetaCyc_GH6J_1263_MONOMER | -
Formate:tetrahydrofolate ligase (ADP-forming) | ATP + formate + (6S)-5,6,7,8-tetrahydrofolate <=> 10-formyltetrahydrofolate(2-) + ADP + phosphate | intracellular | 3.5.4.9, 6.3.4.3 | PPE_01216 or PPE_00770 or PPE_00771 or PPE_02648 or MetaCyc_GH6J_1211_MONOMER | -
5,10-Methenyltetrahydrofolate 5-hydrolase (decyclizing) | H2O + (6R)-5,10-methenyltetrahydrofolate <=> H(+) + 10-formyltetrahydrofolate(2-) | intracellular | 3.5.4.9, 6.3.4.3 | PPE_00883 or PPE_02841 or MetaCyc_GH6J_879_MONOMER | -
10-Formyltetrahydrofolate:L-methionyl-tRNA N-formyltransferase | (6S)-5,6,7,8-tetrahydrofolate + N-formylmethionyl-tRNA(fMet) <=> 10-formyltetrahydrofolate(2-) + Met-tRNA(Met) | intracellular | 2.1.2.9 | PPE_02917 | -
5,6,7,8-tetrahydrofolate:NAD+ oxidoreductase | 2 H(+) + 2 NADH(2-) + folate <=> (6S)-5,6,7,8-tetrahydrofolate + 2 NAD(+) | intracellular | 1.5.1.3 | PPE_02527 | -
5,10-methylenetetrahydrofolate:NAD+ oxidoreductase | (6R)-5,10-methylenetetrahydrofolate + NAD(+) <=> NADH(2-) + (6R)-5,10-methenyltetrahydrofolate | intracellular | 1.5.1.15, 1.5.1.5 | PPE_00883 or PPE_02841 or MetaCyc_GH6J_2832_MONOMER | -
5-Formyltetrahydrofolate cyclo-ligase (ADP-forming) | H(+) + ATP + 5-Formyltetrahydrofolate <=> H(+) + (6R)-5,10-methenyltetrahydrofolate + ADP + phosphate | intracellular | 6.3.3.2 | PPE_01182 | -
S-Aminomethyldihydrolipoylprotein:(6S)-tetrahydrofolate aminomethyltransferase (ammonia-forming) | H2O + (6R)-5,10-methenyltetrahydrofolate <=> H(+) + 5-Formyltetrahydrofolate | intracellular | 2.1.2.10 | PPE_03544 | -
5-Formiminotetrahydrofolate ammonia-lyase (cyclizing) | 2 H(+) + 5-formimidoyltetrahydrofolate(2-) <=> NH4(+) + (6R)-5,10-methenyltetrahydrofolate | intracellular | 4.3.1.4 | - | -
5,6,7,8-tetrahydrofolate:NADP+ oxidoreductase | 2 H(+) + 2 NADPH + folate <=> 2 NADP(+) + (6S)-5,6,7,8-tetrahydrofolate | intracellular | 1.5.1.3 | PPE_02527 | -
5,10-Methylenetetrahydrofolate:D-alanine 2-hydroxymethyltransferase | D-alanine zwitterion + (6R)-5,10-methylenetetrahydrofolate + H2O <=> 2-methylserine zwitterion + (6S)-5,6,7,8-tetrahydrofolate | intracellular | 2.1.2.7 | PPE_03544 or PPE_04468 | -
5-Formiminotetrahydrofolate:glycine N-formiminotransferase | glycine + 5-formimidoyltetrahydrofolate(2-) <=> N-formimidoylglycine zwitterion + (6S)-5,6,7,8-tetrahydrofolate | intracellular | 2.1.2.4 | MetaCyc_GH6J_1118_MONOMER | -
5-methyltetrahydrofolate:ferredoxin oxidoreductase | 2 H(+) + 2 reduced ferredoxin + (6R)-5,10-methylenetetrahydrofolate <=> 2 oxidized ferredoxin + 5-methyltetrahydrofolate(2-) | intracellular | 1.5.7.1 | MetaCyc_GH6J_2915_MONOMER | -

Genes: PPE_00770, PPE_02648, PPE_00771, PPE_01216, MetaCyc_GH6J_767_MONOMER, MetaCyc_GH6J_768_MONOMER, PPE_02528, MetaCyc_GH6J_2522_MONOMER, PPE_04468, PPE_03544, MetaCyc_GH6J_4450_MONOMER, PPE_02562, PPE_02925, PPE_04575, PPE_04768, MetaCyc_GH6J_2554_MONOMER, PPE_01268, MetaCyc_GH6J_1263_MONOMER, PPE_02527, MetaCyc_GH6J_2521_MONOMER, PPE_00883, PPE_02841, MetaCyc_GH6J_879_MONOMER, MetaCyc_GH6J_880_MONOMER, MetaCyc_GH6J_2832_MONOMER, PPE_01182, PPE_02917, MetaCyc_GH6J_1211_MONOMER, MetaCyc_GH6J_1118_MONOMER, MetaCyc_GH6J_2915_MONOMER